Reactions with no subsystem in Staphylococcus aureus subsp. aureus USA300 (part 4 of 4)
Subsystem of Staphylococcus_aureus_subsp._aureus_USA300_SEED_model (yw595/SEED), a genome-scale metabolic model of Staphylococcus aureus subsp. aureus USA300. It holds 601 reactions and 239 genes.

443. succinate dehyrdogenase
   FADH2 + Ubiquinone-8 <=> FAD + Ubiquinol-8  (cytosol)
   Genes: peg.2291 and peg.2292 and peg.2291

444. dCMP aminohydrolase, EC 3.5.4.12
   H2O + H+ + dCMP => NH3 + dUMP  (cytosol)
   Genes: peg.165

445. 5'-nucleotidase (dUMP), EC 3.1.3.5
   H2O + dUMP => Phosphate + H+ + Deoxyuridine  (cytosol)
   Genes: UNIVERSAL

446. rxn11684, EC 2.5.1.-
   Dehydrosqualene => 2 Farnesyldiphosphate  (cytosol)
   Genes: peg.1442

447. Heme O synthase, EC 2.5.1.-
   H2O + Heme + Farnesyldiphosphate <=> PPi + hemeO  (cytosol)
   Genes: peg.2069

448. trans,trans-Farnesyl-diphosphate:isopentenyl-diphosphate, EC 2.5.1.29
   Isopentenyldiphosphate + Farnesyldiphosphate => PPi + Geranylgeranyl diphosphate  (cytosol)
   Genes: peg.1733

449. GGTT, EC 2.5.1.81
   Isopentenyldiphosphate + Geranylgeranyl diphosphate => PPi + pendp  (cytosol)
   Genes: peg.1733

450. PPTT, EC 2.5.1.33
   Isopentenyldiphosphate + pendp => PPi + all-trans-Hexaprenyl diphosphate  (cytosol)
   Genes: peg.1733

451. trans-hexaprenyltranstransferase, EC 2.5.1.30
   Isopentenyldiphosphate + all-trans-Hexaprenyl diphosphate => PPi + all-trans-Heptaprenyl diphosphate  (cytosol)
   Genes: peg.1733

452. rxn12008, EC 2.5.1.-
   Isopentenyldiphosphate + all-trans-Heptaprenyl diphosphate => PPi + Farnesylfarnesylgeraniol  (cytosol)
   Genes: AUTOCOMPLETION

453. Hydroxybenzoate octaprenyltransferase, EC 2.5.1.-
   4-Hydroxybenzoate + Farnesylfarnesylgeraniol => PPi + 3-Octaprenyl-4-hydroxybenzoate  (cytosol)
   Genes: AUTOCOMPLETION

454. Octaprenyl-hydroxybenzoate decarboxylase, EC 4.1.1.-
   H+ + 3-Octaprenyl-4-hydroxybenzoate => CO2 + 2-Octaprenylphenol  (cytosol)
   Genes: AUTOCOMPLETION

455. rxn03394, EC 1.14.13.-
   NADPH + O2 + H+ + 2-Octaprenylphenol => H2O + NADP + 2-Octaprenyl-6-hydroxyphenol  (cytosol)
   Genes: AUTOCOMPLETION

456. Lysophospholipase L1 (2-acylglycerophosphoethanolamine, n-C18:0) (periplasm), EC 3.1.1.5
   H2O + H+ + L-2-Lysophosphatidylethanolamine => Glycerophosphoethanolamine + ocdca  (cytosol)
   Genes: (peg.1203) or (peg.822) or (peg.741)

457. (S)-Hydroxyhexanoyl-CoA hydro-lyase, EC 4.2.1.17
   (S)-Hydroxyhexanoyl-CoA <=> H2O + (2E)-Hexenoyl-CoA  (cytosol)
   Genes: peg.1835

458. acyl-CoA dehydrogenase (hexanoyl-CoA), EC 1.3.99.3
   NADH + H+ + (2E)-Hexenoyl-CoA => NAD + Hexanoyl-CoA  (cytosol)
   Genes: (peg.1974) or (peg.1467)

459. Fe3+-ABC transport, EC 3.6.3.30, 7.2.2.e
   H2O [cytosol] + ATP [cytosol] + fe3 [extracellular] => ADP [cytosol] + Phosphate [cytosol] + H+ [cytosol] + fe3 [cytosol]
   Genes: UNIVERSAL

460. Xanthine ion-coupled transport, EC 2.A.40.-.-
   H+ [extracellular] + XAN [extracellular] <=> H+ [cytosol] + XAN [cytosol]
   Genes: peg.2240

461. Nickel-ABC transport, EC 3.6.3.24, 7.2.2.i
   H2O [cytosol] + ATP [cytosol] + Ni2+ [extracellular] => ADP [cytosol] + Phosphate [cytosol] + H+ [cytosol] + Ni2+ [cytosol]
   Genes: peg.2588

462. Dipeptide transport via ABC system (gly-asp), EC 3.6.3.23
   H2O [cytosol] + ATP [cytosol] + gly-asp-L [extracellular] => ADP [cytosol] + Phosphate [cytosol] + H+ [cytosol] + gly-asp-L [cytosol]
   Genes: peg.745 and peg.1662

463. Mercury (Hg+2) ABC transporter
   H2O [cytosol] + ATP [cytosol] + Hg2+ [cytosol] => ADP [cytosol] + Phosphate [cytosol] + H+ [cytosol] + Hg2+ [extracellular]
   Genes: peg.748

464. Ferrichrome ABC transport
   H2O [cytosol] + ATP [cytosol] + Ferrichrome [extracellular] => ADP [cytosol] + Phosphate [cytosol] + H+ [cytosol] + Ferrichrome [cytosol]
   Genes: (peg.1035 and peg.1036 and peg.1037) or (peg.1507)

465. Ribonucleotide reductase: GDP, EC 1.17.4.1
   GDP + trdrd => H2O + dGDP + trdox  (cytosol)
   Genes: peg.1681 and peg.1682 and peg.1681 and peg.1681 and peg.1682 and peg.1683

466. ATP pyrophosphate-lyase (cyclizing), EC 4.6.1.1
   ATP => PPi + cAMP  (cytosol)
   Genes: peg.1140

467. sulfate transport in via proton symport, EC 2.A.53.-.-
   Sulfate [extracellular] + H+ [extracellular] <=> Sulfate [cytosol] + H+ [cytosol]
   Genes: UNIVERSAL

468. O2 transport via diffusion
   O2 [extracellular] <=> O2 [cytosol]
   Genes: none (spontaneous)

469. ATP:GTP 3'-pyrophosphotransferase, EC 2.7.6.5
   ATP + GTP <=> AMP + Guanosine 5'-triphosphate,3'-diphosphate  (cytosol)
   Genes: peg.404

470. L-lactate reversible transport via proton symport
   H+ [extracellular] + L-Lactate [extracellular] <=> H+ [cytosol] + L-Lactate [cytosol]
   Genes: (peg.205) or (peg.912)

471. CO2 transport via diffusion
   CO2 [extracellular] <=> CO2 [cytosol]
   Genes: none (spontaneous)

472. Undecaprenyl-diphospho-N-acetylmuramoyl-(N-acetylglucosamine)-, EC 6.3.1.2
   ATP + NH3 + Undecaprenyl-diphospho-N-acetylmuramoyl-(N-acetylglucosamine)-L-alanyl-D-glutamyl-L-lysyl-D-alanyl-D-alanine => ADP + Phosphate + H+ + Undecaprenyl-diphospho-N-acetylmuramoyl-(N-acetylglucosamine)-L-alanyl-D-glutaminyl-L-lysyl-D-alanyl-D-alanine  (cytosol)
   Genes: peg.962

473. Dipeptide transport via ABC system (ala-gly), EC 3.6.3.23, 3.A.1.5.-
   H2O [cytosol] + ATP [cytosol] + L-alanylglycine [extracellular] => ADP [cytosol] + Phosphate [cytosol] + H+ [cytosol] + L-alanylglycine [cytosol]
   Genes: peg.745 and peg.1662

474. L-2-amino-3-oxobutanoate decarboxylation (spontaneous)
   H+ + L-2-Amino-acetoacetate => CO2 + Aminoacetone  (cytosol)
   Genes: none (spontaneous)

475. (S)-Hydroxydecanoyl-CoA hydro-lyase, EC 4.2.1.17
   (S)-Hydroxydecanoyl-CoA <=> H2O + (2E)-Decenoyl-CoA  (cytosol)
   Genes: peg.1835

476. acyl-CoA dehydrogenase (decanoyl-CoA), EC 1.3.99.3
   NADH + H+ + (2E)-Decenoyl-CoA => NAD + Decanoyl-CoA  (cytosol)
   Genes: (peg.1974) or (peg.1467)

477. O-Phospho-4-hydroxy-L-threonine phospho-lyase (adding water), EC 4.2.3.1
   H2O + 4-(Phosphonooxy)-threonine => Phosphate + H+ + 4-Hydroxy-L-threonine  (cytosol)
   Genes: peg.988

478. 4-Guanidinobutanamide amidohydrolase, EC 3.5.1.4
   H2O + 4-Guanidinobutanamide => NH3 + 4-Guanidinobutanoate  (cytosol)
   Genes: peg.2558

479. Cob(1)alamin transport via ABC system, EC 3.6.3.33
   H2O [cytosol] + ATP [cytosol] + Cbl [extracellular] => ADP [cytosol] + Phosphate [cytosol] + H+ [cytosol] + Cbl [cytosol]
   Genes: peg.913

480. aldehyde dehydrogenase (aminoacetaldehyde, NAD)
   H2O + NAD + Aminoacetaldehyde <=> NADH + Glycine + 2 H+  (cytosol)
   Genes: (peg.696) or (peg.1958)

481. Glycine transporter
   Glycine [extracellular] <=> Glycine [cytosol]
   Genes: (peg.852) or (peg.597)

482. glycine transport in/out via proton symport, EC 2.A.3.1.-
   Glycine [extracellular] + H+ [extracellular] <=> Glycine [cytosol] + H+ [cytosol]
   Genes: (peg.852) or (peg.597)

483. dihydroxy-acid dehydratase (2,3-dihydroxy-3-methylpentanoate), EC 4.2.1.9
   2,3-Dihydroxy-3-methylvalerate => H2O + (R)-2-Oxo-3-methylpentanoate  (cytosol)
   Genes: peg.179

484. rxn04457
   H+ + 5-Hydroxy-2-oxo-4-ureido-2,5-dihydro-1H-imidazole-5-carboxylate => CO2 + (R)-Allantoin  (cytosol)
   Genes: UNIVERSAL

485. 2-phenylacetamide amidohydrolase, EC 3.5.1.4
   H2O + H+ + 2-Phenylacetamide => NH3 + PACT  (cytosol)
   Genes: peg.2558

486. cytochrome oxidase bo3 (ubiquinol-8: 2.5 protons)
   0.5 O2 [cytosol] + 2.5 H+ [cytosol] + Ubiquinol-8 [cytosol] => H2O [cytosol] + 2.5 H+ [extracellular] + Ubiquinone-8 [cytosol]
   Genes: peg.1863 and peg.1863 and peg.1864

487. Carnitine-ABC transport
   H2O [cytosol] + ATP [cytosol] + Carnitine [extracellular] => ADP [cytosol] + Phosphate [cytosol] + H+ [cytosol] + Carnitine [cytosol]
   Genes: peg.604 and peg.605 and peg.715 and peg.716 and peg.604 and peg.605 and peg.715 and peg.604 and peg.604 and peg.605

488. nitrate transport in via proton symport
   H+ [extracellular] + Nitrate [extracellular] <=> H+ [cytosol] + Nitrate [cytosol]
   Genes: peg.351

489. nitrate reductase, EC 1.7.99.4
   2 H+ [cytosol] + Nitrate [cytosol] + mql7 [cytosol] <=> H2O [cytosol] + 2 H+ [extracellular] + Nitrite [cytosol] + Menaquinone 7 [cytosol]
   Genes: peg.428 and peg.357 and peg.429 and peg.430 and peg.428 and peg.428 and peg.357 and peg.429 and peg.428 and peg.357

490. nitrite transport out via proton antiport
   H+ [extracellular] + Nitrite [cytosol] => H+ [cytosol] + Nitrite [extracellular]
   Genes: peg.351

491. nitrite transport in via proton symport
   H+ [extracellular] + Nitrite [extracellular] <=> H+ [cytosol] + Nitrite [cytosol]
   Genes: peg.351

492. Nitrite:(acceptor) oxidoreductase, EC 1.7.99.4
   Nitrite + Cytochrome c3+ <=> Cytochrome c2+ + Nitrate  (cytosol)
   Genes: peg.428 and peg.357

493. ammonium-hydroxide:NADP+ oxidoreductase, EC 1.7.1.4
   3 NADH + 5 H+ + Nitrite => 2 H2O + 3 NAD + NH3  (cytosol)
   Genes: peg.506 and peg.432 and peg.506

494. ammonium-hydroxide:NAD(P)+ oxidoreductase, EC 1.7.1.4
   3 NADPH + 5 H+ + Nitrite => 2 H2O + 3 NADP + NH3  (cytosol)
   Genes: peg.506 and peg.432

495. Ribonucleotide reductase: ADP, EC 1.17.4.1
   ADP + trdrd => H2O + dADP + trdox  (cytosol)
   Genes: peg.1681 and peg.1682 and peg.1681 and peg.1681 and peg.1682 and peg.1683

496. Dipeptide transport via ABC system (gly-met), EC 3.6.3.23, 3.A.1.5.-
   H2O [cytosol] + ATP [cytosol] + Gly-Met [extracellular] => ADP [cytosol] + Phosphate [cytosol] + H+ [cytosol] + Gly-Met [cytosol]
   Genes: peg.745 and peg.1662

497. Uracil ion-coupled transport, EC 2.A.40.-.-
   H+ [extracellular] + Uracil [extracellular] <=> H+ [cytosol] + Uracil [cytosol]
   Genes: peg.286

498. (S)-Hydroxyhexanoyl-CoA:NAD+ oxidoreductase, EC 1.1.1.35
   NAD + (S)-Hydroxyhexanoyl-CoA <=> NADH + H+ + 3-Oxohexanoyl-CoA  (cytosol)
   Genes: (peg.1835) or (peg.2582)

499. UTP:cytidine 5'-phosphotransferase, EC 2.7.1.48
   UTP + Cytidine <=> UDP + CMP  (cytosol)
   Genes: peg.321

500. anteisopentadecanoyl-UDP-glucosyltransferase (monoglucosyl)
   UDP-glucose + 1,2-Dianteisopentadecanoyl-sn-glycerol <=> UDP + Monoglucosyl-1,2 dianteisopentadecanoylglycerol  (cytosol)
   Genes: peg.1320

501. anteisopentadecanoyl-UDP-glucosyltransferase (diglucosyl)
   UDP-glucose + Monoglucosyl-1,2 dianteisopentadecanoylglycerol <=> UDP + Diglucosyl-1,2 dianteisopentadecanoylglycerol  (cytosol)
   Genes: peg.1320

502. Dipeptide transport via ABC system (ala-his), EC 3.6.3.23, 3.A.1.5.-
   H2O [cytosol] + ATP [cytosol] + Ala-His [extracellular] => ADP [cytosol] + Phosphate [cytosol] + H+ [cytosol] + Ala-His [cytosol]
   Genes: peg.745 and peg.1662

503. Cysteine uptake, EC 3.6.3.21
   H2O [cytosol] + ATP [cytosol] + L-Cysteine [extracellular] => ADP [cytosol] + Phosphate [cytosol] + H+ [cytosol] + L-Cysteine [cytosol]
   Genes: peg.510

504. arginine/ornithine antiporter
   L-Arginine [extracellular] + Ornithine [cytosol] <=> L-Arginine [cytosol] + Ornithine [extracellular]
   Genes: (peg.2493) or (peg.1993) or (peg.736)

505. L-Arginine,NADPH:oxygen oxidoreductase (nitric-oxide-forming), EC 1.14.13.39
   NADPH + O2 + L-Arginine <=> H2O + NADP + N-(omega)-Hydroxyarginine  (cytosol)
   Genes: peg.1952

506. N-(omega)-Hydroxyarginine,NADPH:oxygen oxidoreductase, EC 1.14.13.39
   NADPH + O2 + 2 N-(omega)-Hydroxyarginine <=> NADP + 3 H+ + 2 Citrulline + 2 NO  (cytosol)
   Genes: peg.1952

507. nitric oxide, NADPH2:oxygen oxidoreductase, EC 1.14.12.17
   NADPH + 2 O2 + 2 NO => NADP + H+ + 2 Nitrate  (cytosol)
   Genes: peg.2008

508. nitric oxide, NAD(P)H2:oxygen oxidoreductase, EC 1.14.12.17
   NADH + 2 O2 + 2 NO => NAD + H+ + 2 Nitrate  (cytosol)
   Genes: peg.2008

509. anteisopentadecanoyl-lipoteichoic acid synthesis (n=24), linked, N-acetylglucosamine substituted, EC 2.7.8.-
   24 UDP-N-acetylglucosamine + Anteisopentadecanoyllipoteichoic acid (n=24), linked, unsubstituted <=> 24 UDP + Anteisopentadecanoyllipoteichoic acid (n=24), linked, N-acetyl-D-glucosamine  (cytosol)
   Genes: peg.2037

510. stearoyl-UDP-glucosyltransferase (monoglucosyl)
   UDP-glucose + 1,2-Diacyl-sn-glycerol dioctadecanoyl <=> UDP + Monoglucosyl-1,2 distearoylglycerol  (cytosol)
   Genes: peg.1320

511. stearoyl-UDP-glucosyltransferase (diglucosyl)
   UDP-glucose + Monoglucosyl-1,2 distearoylglycerol <=> UDP + Diglucosyl-1,2 distearoylglycerol  (cytosol)
   Genes: peg.1320

512. stearoyl-lipoteichoic acid synthesis (n=24), linked, unsubstituted, EC 2.7.8.12
   24 CDPglycerol + Diglucosyl-1,2 distearoylglycerol <=> 24 CMP + Stearoyllipoteichoic acid (n=24), linked, unsubstituted  (cytosol)
   Genes: INITIALGAPFILLING

513. stearoyl-lipoteichoic acid synthesis (n=24), unlinked, D-alanine substituted
   24 ATP + 24 D-Alanine + Stearoyllipoteichoic acid (n=24), linked, unsubstituted => 24 PPi + 24 AMP + Stearoyllipoteichoic acid (n=24), linked, D-alanine substituted  (cytosol)
   Genes: peg.658

514. stearoyl-lipoteichoic acid synthesis (n=24), linked, glucose substituted, EC 2.4.1.52
   24 UDP-glucose + Stearoyllipoteichoic acid (n=24), linked, unsubstituted <=> 24 UDP + Stearoyllipoteichoic acid (n=24), linked, glucose substituted  (cytosol)
   Genes: (peg.1505) or (peg.630)

515. stearoyl-lipoteichoic acid synthesis (n=24), linked, N-acetylglucosamine substituted, EC 2.7.8.-
   24 UDP-N-acetylglucosamine + Stearoyllipoteichoic acid (n=24), linked, unsubstituted <=> 24 UDP + Stearoyllipoteichoic acid (n=24), linked, N-acetyl-D-glucosamine  (cytosol)
   Genes: peg.2037

516. 2-Oxo-4-methyl-3-carboxypentanoate decarboxylation
   H+ + 2-isopropyl-3-oxosuccinate => CO2 + 4MOP  (cytosol)
   Genes: none (spontaneous)

517. (S)-3-Hydroxyhexadecanoyl-CoA hydro-lyase, EC 4.2.1.17
   (S)-3-Hydroxyhexadecanoyl-CoA <=> H2O + (2E)-Hexadecenoyl-CoA  (cytosol)
   Genes: peg.1835

518. acyl-CoA dehydrogenase (hexadecanoyl-CoA), EC 1.3.99.3
   NADH + H+ + (2E)-Hexadecenoyl-CoA => NAD + Palmitoyl-CoA  (cytosol)
   Genes: (peg.1974) or (peg.1467)

519. 2'-Deoxyuridine 5'-diphosphate:oxidized-thioredoxin, EC 1.17.4.1
   UDP + trdrd => H2O + dUDP + trdox  (cytosol)
   Genes: peg.1681 and peg.1682 and peg.1681 and peg.1681 and peg.1682 and peg.1683

520. salicylate,NADH:oxygen oxidoreductase, EC 1.14.13.1
   NADH + O2 + 2 H+ + 3-Methylsalicylate => H2O + NAD + CO2 + 3-Methylcatechol  (cytosol)
   Genes: peg.2165

521. Acylamide aminohydrolase, EC 3.5.1.4
   H2O + Benzamide => NH3 + Benzoate  (cytosol)
   Genes: peg.2558

522. Lead (Pb+2) ABC transporter
   H2O [cytosol] + ATP [cytosol] + Pb [cytosol] => ADP [cytosol] + Phosphate [cytosol] + H+ [cytosol] + Pb [extracellular]
   Genes: peg.748

523. ATP:cytidine 5'-phosphotransferase, EC 2.7.1.48
   ATP + Cytidine <=> ADP + CMP  (cytosol)
   Genes: peg.321

524. potassium irreversible transport via proton symporter, EC 2.A.37.-.-
   H+ [extracellular] + K+ [extracellular] => H+ [cytosol] + K+ [cytosol]
   Genes: peg.1865

525. cobalt transport in/out via permease (no H+)
   Co2+ [extracellular] => Co2+ [cytosol]
   Genes: (peg.2581) or (peg.341)

526. salicylate,NADH:oxygen oxidoreductase (1-hydroxylating,, EC 1.14.13.1
   NADH + O2 + 2 H+ + SALC => H2O + NAD + CO2 + Catechol  (cytosol)
   Genes: peg.2165

527. Heme-ABC transport
   H2O [cytosol] + ATP [cytosol] + Heme [extracellular] => ADP [cytosol] + Phosphate [cytosol] + Heme [cytosol] + H+ [cytosol]
   Genes: (peg.1035 and peg.1036 and peg.1035 and peg.1036 and peg.1037 and peg.1035) or (peg.1035 and peg.1036 and peg.1507 and peg.1035)

528. Heme D synthase
   3 O2 + Heme <=> 2 H+ + Heme D  (cytosol)
   Genes: INITIALGAPFILLING

529. Dipeptide transport via ABC system (ala-asp), EC 3.6.3.23, 3.A.1.5.-
   H2O [cytosol] + ATP [cytosol] + ala-L-asp-L [extracellular] => ADP [cytosol] + Phosphate [cytosol] + H+ [cytosol] + ala-L-asp-L [cytosol]
   Genes: peg.745 and peg.1662

530. Acetamide amidohydrolase, EC 3.5.1.4
   H2O + Acetamide => NH3 + Acetate  (cytosol)
   Genes: peg.2558

531. isohexadecanoyl-lipoteichoic acid synthesis (n=24), linked, N-acetylglucosamine substituted, EC 2.7.8.-
   24 UDP-N-acetylglucosamine + Isohexadecanoyllipoteichoic acid (n=24), linked, unsubstituted <=> 24 UDP + Isohexadecanoyllipoteichoic acid (n=24), linked, N-acetyl-D-glucosamine  (cytosol)
   Genes: peg.2037

532. dihydrolipoylprotein:NAD+ oxidoreductase, EC 1.8.1.4
   NADH + H+ + Lipoylprotein => NAD + Dihydrolipolprotein  (cytosol)
   Genes: (peg.57 and peg.2506 and peg.2507 and peg.2506) or (peg.2463 and peg.2506 and peg.2507 and peg.2506)

533. FACOAL160(ISO), EC 6.2.1.3
   ATP + CoA + H+ + fa6 => PPi + AMP + fa6coa  (cytosol)
   Genes: (peg.1837) or (peg.639)

534. D-alanine transport in via proton symport, EC 2.A.3.1.-
   H+ [extracellular] + D-Alanine [extracellular] <=> H+ [cytosol] + D-Alanine [cytosol]
   Genes: (peg.852) or (peg.597)

535. isopentadecanoyl-lipoteichoic acid synthesis (n=24), unlinked, D-alanine substituted
   24 ATP + 24 D-Alanine + Isopentadecanoyllipoteichoic acid (n=24), linked, unsubstituted => 24 PPi + 24 AMP + Isopentadecanoyllipoteichoic acid (n=24), linked, D-alanine substituted  (cytosol)
   Genes: peg.658

536. palmitoyl-lipoteichoic acid synthesis (n=24), unlinked, D-alanine substituted
   24 ATP + 24 D-Alanine + Palmitoyllipoteichoic acid (n=24), linked, unsubstituted => 24 PPi + 24 AMP + Palmitoyllipoteichoic acid (n=24), linked, D-alanine substituted  (cytosol)
   Genes: peg.658

537. isohexadecanoyl-lipoteichoic acid synthesis (n=24), unlinked, D-alanine substituted
   24 ATP + 24 D-Alanine + Isohexadecanoyllipoteichoic acid (n=24), linked, unsubstituted => 24 PPi + 24 AMP + Isohexadecanoyllipoteichoic acid (n=24), linked, D-alanine substituted  (cytosol)
   Genes: peg.658

538. anteisoheptadecanoyl-lipoteichoic acid synthesis (n=24), unlinked, D-alanine substituted
   24 ATP + 24 D-Alanine + Anteisoheptadecanoyllipoteichoic acid (n=24), linked, unsubstituted => 24 PPi + 24 AMP + Anteisoheptadecanoyllipoteichoic acid (n=24), linked, D-alanine substituted  (cytosol)
   Genes: peg.658

539. myristoyl-lipoteichoic acid synthesis (n=24), unlinked, D-alanine substituted
   24 ATP + 24 D-Alanine + Myristoyllipoteichoic acid (n=24), linked, unsubstituted => 24 PPi + 24 AMP + 2 H+ + Myristoyllipoteichoic acid (n=24), linked, D-alanine substituted  (cytosol)
   Genes: peg.658

540. isotetradecanoyl-lipoteichoic acid synthesis (n=24), unlinked, D-alanine substituted
   24 ATP + 24 D-Alanine + Isotetradecanoyllipoteichoic acid (n=24), linked, unsubstituted => 24 PPi + 24 AMP + Isotetradecanoyllipoteichoic acid (n=24), linked, D-alanine substituted  (cytosol)
   Genes: peg.658

541. anteisopentadecanoyl-lipoteichoic acid synthesis (n=24), unlinked, D-alanine substituted
   24 ATP + H+ + 24 D-Alanine + Anteisopentadecanoyllipoteichoic acid (n=24), linked, unsubstituted => 24 PPi + 24 AMP + Anteisopentadecanoyllipoteichoic acid (n=24), linked, D-alanine substituted  (cytosol)
   Genes: peg.658

542. D-AlanineD-Alanine ligase (ADP-forming), EC 6.3.2.4
   ATP + 2 D-Alanine => ADP + Phosphate + H+ + Ala-Ala  (cytosol)
   Genes: peg.340

543. UDP-N-acetylmuramoyl-L-alanyl-D-glutamyl-meso-2,6-, EC 6.3.2.15
   ATP + Ala-Ala + UDP-N-acetylmuramoyl-L-alanyl-D-gamma-glutamyl-meso-2-6-diaminopimelate => ADP + Phosphate + H+ + UDP-N-acetylmuramoyl-L-alanyl-D-glutamyl-6-carboxy-L-lysyl-D-alanyl- D-alanine  (cytosol)
   Genes: peg.339

544. palmitoyl-lipoteichoic acid synthesis (n=24), linked, glucose substituted, EC 2.4.1.52
   24 UDP-glucose + Palmitoyllipoteichoic acid (n=24), linked, unsubstituted <=> 24 UDP + Palmitoyllipoteichoic acid (n=24), linked, glucose substituted  (cytosol)
   Genes: (peg.1505) or (peg.630)

545. Maltose-ABC transport, EC 3.6.3.18, 3.6.3.19, 3.A.1.1.-
   H2O [cytosol] + ATP [cytosol] + Maltose [extracellular] => ADP [cytosol] + Phosphate [cytosol] + H+ [cytosol] + Maltose [cytosol]
   Genes: peg.1817

546. rxn04456, EC 4.1.1.-
   H+ + 5-Hydroxy-2-oxo-4-ureido-2,5-dihydro-1H-imidazole-5-carboxylate => CO2 + Allantoin  (cytosol)
   Genes: UNIVERSAL

547. Ribonucleotide reductase: UTP, EC 1.17.4.2
   UTP + trdrd => H2O + dUTP + trdox  (cytosol)
   Genes: peg.1812

548. Thiamin-ABC transport, EC 7.6.2.p
   H2O [cytosol] + ATP [cytosol] + Thiamin [extracellular] => ADP [cytosol] + Phosphate [cytosol] + H+ [cytosol] + Thiamin [cytosol]
   Genes: peg.1705 and peg.1705 and peg.1706

549. 2',3'-Cyclic AMP 3'-nucleotidohydrolase, EC 3.1.4.16
   H2O + 2',3'-Cyclic AMP => 3'-AMP  (cytosol)
   Genes: (peg.1274) or (peg.1327)

550. Choline-ABC transport
   H2O [cytosol] + ATP [cytosol] + Choline [extracellular] => ADP [cytosol] + Phosphate [cytosol] + H+ [cytosol] + Choline [cytosol]
   Genes: peg.604 and peg.605 and peg.715 and peg.716 and peg.604 and peg.605 and peg.715 and peg.604 and peg.604 and peg.605

551. (S)-3-Hydroxydodecanoyl-CoA hydro-lyase, EC 4.2.1.17
   (S)-3-Hydroxydodecanoyl-CoA <=> H2O + (2E)-Dodecenoyl-CoA  (cytosol)
   Genes: peg.1835

552. acyl-CoA dehydrogenase (dodecanoyl-CoA), EC 1.3.99.3
   NADH + H+ + (2E)-Dodecenoyl-CoA => NAD + Lauroyl-CoA  (cytosol)
   Genes: (peg.1974) or (peg.1467)

553. Cobalamin uptake in via ABC transport, EC 3.6.3.33
   H2O [cytosol] + ATP [cytosol] + Vitamin B12r [extracellular] => ADP [cytosol] + Phosphate [cytosol] + H+ [cytosol] + Vitamin B12r [cytosol]
   Genes: peg.913

554. (S)-Hydroxyoctanoyl-CoA hydro-lyase, EC 4.2.1.17
   (S)-Hydroxyoctanoyl-CoA <=> H2O + (2E)-Octenoyl-CoA  (cytosol)
   Genes: peg.1835

555. acyl-CoA dehydrogenase (octanoyl-CoA), EC 1.3.99.3
   NADH + H+ + (2E)-Octenoyl-CoA => NAD + Octanoyl-CoA  (cytosol)
   Genes: (peg.1974) or (peg.1467)

556. (S)-Dihydroorotate:oxygen oxidoreductase, EC 1.3.3.1
   O2 + S-Dihydroorotate => H2O2 + Orotate  (cytosol)
   Genes: peg.1637

557. Orotidine-5'-phosphate:pyrophosphate phosphoribosyltransferase, EC 2.4.2.10
   PRPP + Orotate => PPi + Orotidylic acid  (cytosol)
   Genes: peg.139

558. Orotidine-5'-phosphate carboxy-lyase, EC 4.1.1.23
   H+ + Orotidylic acid => CO2 + UMP  (cytosol)
   Genes: peg.138

559. (S)-3-Hydroxytetradecanoyl-CoA:NAD+ oxidoreductase, EC 1.1.1.35
   NAD + (S)-3-Hydroxytetradecanoyl-CoA <=> NADH + H+ + 3-Oxotetradecanoyl-CoA  (cytosol)
   Genes: (peg.1835) or (peg.2582)

560. Dipeptide transport via ABC system (ala-thr), EC 3.A.1.5.-
   H2O [cytosol] + ATP [cytosol] + ala-L-Thr-L [extracellular] => ADP [cytosol] + Phosphate [cytosol] + H+ [cytosol] + ala-L-Thr-L [cytosol]
   Genes: peg.745 and peg.1662

561. D-Methionine-ABC transport, EC 7.4.2.j
   H2O [cytosol] + ATP [cytosol] + D-Methionine [extracellular] => ADP [cytosol] + Phosphate [cytosol] + H+ [cytosol] + D-Methionine [cytosol]
   Genes: (peg.2468 and peg.2469 and peg.2470 and peg.2468 and peg.81 and peg.82) or (peg.81 and peg.82 and peg.83 and peg.2468 and peg.81 and peg.82) or (peg.2468 and peg.2469 and peg.2470 and peg.81 and peg.81 and peg.82) or (peg.81 and peg.82 and peg.83 and peg.81 and peg.81 and peg.82) or (peg.2468 and peg.2469 and peg.2470 and peg.721 and peg.81 and peg.82) or (peg.81 and peg.82 and peg.83 and peg.721 and peg.81 and peg.82) or (peg.2468 and peg.2469 and peg.2470 and peg.2468 and peg.2468 and peg.2469) or (peg.81 and peg.82 and peg.83 and peg.2468 and peg.2468 and peg.2469) or (peg.2468 and peg.2469 and peg.2470 and peg.81 and peg.2468 and peg.2469) or (peg.81 and peg.82 and peg.83 and peg.81 and peg.2468 and peg.2469) or (peg.2468 and peg.2469 and peg.2470 and peg.721 and peg.2468 and peg.2469) or (peg.81 and peg.82 and peg.83 and peg.721 and peg.2468 and peg.2469)

562. Copper export via ATPase, EC 3.6.3.-, 3.6.3.4, 3.A.3.-.-
   H2O [cytosol] + ATP [cytosol] + Cu2+ [cytosol] => ADP [cytosol] + Phosphate [cytosol] + Cu2+ [extracellular] + H+ [cytosol]
   Genes: (peg.748) or (peg.1437)

563. Dipeptide transport via ABC system (gly-pro-L), EC 3.A.1.5.-
   H2O [cytosol] + ATP [cytosol] + gly-pro-L [extracellular] => ADP [cytosol] + Phosphate [cytosol] + H+ [cytosol] + gly-pro-L [cytosol]
   Genes: peg.745 and peg.1662

564. isohexadecanoyl-lipoteichoic acid synthesis (n=24), linked, glucose substituted, EC 2.4.1.52
   24 UDP-glucose + Isohexadecanoyllipoteichoic acid (n=24), linked, unsubstituted <=> 24 UDP + Isohexadecanoyllipoteichoic acid (n=24), linked, glucose substituted  (cytosol)
   Genes: (peg.1505) or (peg.630)

565. Nicotinate D-ribonucleotide phosphohydrolase, EC 3.1.3.5
   H2O + Nicotinate ribonucleotide => Phosphate + H+ + Nicotinate D-ribonucleoside  (cytosol)
   Genes: (peg.526) or (peg.114)

566. anteisoheptadecanoyl-UDP-glucosyltransferase (monoglucosyl)
   UDP-glucose + 1,2-Dianteisoheptadecanoyl-sn-glycerol <=> UDP + Monoglucosyl-1,2 dianteisoheptadecanoylglycerol  (cytosol)
   Genes: peg.1320

567. anteisoheptadecanoyl-UDP-glucosyltransferase (diglucosyl)
   UDP-glucose + Monoglucosyl-1,2 dianteisoheptadecanoylglycerol <=> UDP + Diglucosyl-1,2 dianteisoheptadecanoylglycerol  (cytosol)
   Genes: peg.1320

568. anteisoheptadecanoyl-lipoteichoic acid synthesis (n=24), linked, unsubstituted, EC 2.7.8.12
   24 CDPglycerol + Diglucosyl-1,2 dianteisoheptadecanoylglycerol <=> 24 CMP + Anteisoheptadecanoyllipoteichoic acid (n=24), linked, unsubstituted  (cytosol)
   Genes: INITIALGAPFILLING

569. anteisoheptadecanoyl-lipoteichoic acid synthesis (n=24), linked, glucose substituted, EC 2.4.1.52
   24 UDP-glucose + Anteisoheptadecanoyllipoteichoic acid (n=24), linked, unsubstituted <=> 24 UDP + Anteisoheptadecanoyllipoteichoic acid (n=24), linked, glucose substituted  (cytosol)
   Genes: (peg.1505) or (peg.630)

570. anteisoheptadecanoyl-lipoteichoic acid synthesis (n=24), linked, N-acetylglucosamine substituted, EC 2.7.8.-
   24 UDP-N-acetylglucosamine + Anteisoheptadecanoyllipoteichoic acid (n=24), linked, unsubstituted <=> 24 UDP + Anteisoheptadecanoyllipoteichoic acid (n=24), linked, N-acetyl-D-glucosamine  (cytosol)
   Genes: peg.2037

571. Pyrophosphate phosphohydrolase, EC 3.6.1.1
   H2O + PPi => 2 Phosphate + 2 H+  (cytosol)
   Genes: peg.1957

572. isopentadecanoyl-lipoteichoic acid synthesis (n=24), linked, N-acetylglucosamine substituted, EC 2.7.8.-
   24 UDP-N-acetylglucosamine + Isopentadecanoyllipoteichoic acid (n=24), linked, unsubstituted <=> 24 UDP + Isopentadecanoyllipoteichoic acid (n=24), linked, N-acetyl-D-glucosamine  (cytosol)
   Genes: peg.2037

573. PIt6, EC 2.A.20.-.-
   Phosphate [cytosol] + H+ [cytosol] => Phosphate [extracellular] + H+ [extracellular]
   Genes: peg.1285

574. isotetradecanoyl-lipoteichoic acid synthesis (n=24), linked, glucose substituted, EC 2.4.1.52
   24 UDP-glucose + Isotetradecanoyllipoteichoic acid (n=24), linked, unsubstituted <=> 24 UDP + Isotetradecanoyllipoteichoic acid (n=24), linked, glucose substituted  (cytosol)
   Genes: (peg.1505) or (peg.630)

575. O-Succinylbenzoyl-CoA 1,4-dihydroxy-2-naphthoate-lyase, EC 4.1.3.36
   Succinylbenzoyl-CoA => CoA + 1-4-Dihydroxy-2-naphthoate  (cytosol)
   Genes: peg.1513

576. rxn05116
   H+ + 2-Amino-3-oxo-4-phosphonooxybutyrate => CO2 + 3-Amino-2-oxopropyl phosphate  (cytosol)
   Genes: none (spontaneous)

577. salicylate,NADH:oxygen oxidoreductase, EC 1.14.13.1
   NADH + O2 + 2 H+ + m-Cresotic acid => H2O + NAD + CO2 + 4-Methylcatechol  (cytosol)
   Genes: peg.2165

578. Dipeptide transport via ABC system (ala-gln), EC 3.6.3.23, 3.A.1.5.-
   H2O [cytosol] + ATP [cytosol] + Ala-Gln [extracellular] => ADP [cytosol] + Phosphate [cytosol] + H+ [cytosol] + Ala-Gln [cytosol]
   Genes: peg.745 and peg.1662

579. D-gluconate transport via proton symport
   H+ [extracellular] + GLCN [extracellular] <=> H+ [cytosol] + GLCN [cytosol]
   Genes: peg.1055

580. riboflavin transport in/out via proton symport
   H+ [extracellular] + Riboflavin [extracellular] <=> H+ [cytosol] + Riboflavin [cytosol]
   Genes: peg.1747

581. AMID5, EC 3.5.1.4
   H2O + Acrylamide => NH3 + Acrylate  (cytosol)
   Genes: peg.2558

582. Branched chain amino acid:H+ symporter (Leucine)
   H+ [extracellular] + L-Leucine [extracellular] <=> H+ [cytosol] + L-Leucine [cytosol]
   Genes: (peg.1364) or (peg.1648) or (peg.2424)

583. Indol-3-yl-pyruvate carboxy-lyase, EC 4.1.1.43
   H+ + Indolepyruvate => CO2 + Indoleacetaldehyde  (cytosol)
   Genes: peg.1650

584. Adenosine 3',5'-bisphosphate 3'(2')-phosphohydrolase, EC 3.1.3.7
   H2O + Adenosine 3-5-bisphosphate => Phosphate + AMP + H+  (cytosol)
   Genes: AUTOCOMPLETION

585. UDP-N-acetyl-D-glucosamine 4-epimerase, EC 5.1.3.7
   UDP-N-acetylglucosamine <=> UDP-N-acetyl-D-galactosamine  (cytosol)
   Genes: AUTOCOMPLETION

586. L-Aspartate:ammonia ligase (AMP-forming), EC 6.3.1.1, 6.3.5.4
   ATP + NH3 + L-Aspartate => PPi + AMP + L-Asparagine  (cytosol)
   Genes: AUTOCOMPLETION

587. L-Ornithine carboxy-lyase, EC 4.1.1.17
   Ornithine + H+ => CO2 + Putrescine  (cytosol)
   Genes: AUTOCOMPLETION

588. chorismate pyruvate-lyase (4-hydroxybenzoate-forming), EC 4.1.3.40
   Chorismate => Pyruvate + 4-Hydroxybenzoate  (cytosol)
   Genes: AUTOCOMPLETION

589. glycolaldehyde:NAD+ oxidoreductase, EC 1.2.1.21
   H2O + NAD + Glycolaldehyde <=> NADH + 2 H+ + Glycolate  (cytosol)
   Genes: AUTOCOMPLETION

590. L-Histidinol-phosphate phosphohydrolase, EC 3.1.3.15
   H2O + L-histidinol-phosphate => Phosphate + H+ + L-Histidinol  (cytosol)
   Genes: AUTOCOMPLETION

591. 2-Octaprenyl-3-methyl-6-methoxy-1,4-benzoquinone ,NADPH2:oxygen, EC 1.14.13.-
   NADPH + O2 + 2-Octaprenyl-3-methyl-6-methoxy-1,4-benzoquinone => H2O + NADP + 2-Octaprenyl-3-methyl-5-hydroxy-6-methoxy-1,4-benzoquinone  (cytosol)
   Genes: AUTOCOMPLETION

592. Spermidine-ABC transport, EC 3.6.3.31
   H2O [cytosol] + ATP [cytosol] + Spermidine [extracellular] => ADP [cytosol] + Phosphate [cytosol] + H+ [cytosol] + Spermidine [cytosol]
   Genes: AUTOCOMPLETION

593. ethanolamine transport in/out via proton symport, EC 2.A.3.5.-
   H+ [extracellular] + Aminoethanol [extracellular] => H+ [cytosol] + Aminoethanol [cytosol]
   Genes: AUTOCOMPLETION

594. NMN permease
   Nicotinamide ribonucleotide [extracellular] <=> Nicotinamide ribonucleotide [cytosol]
   Genes: AUTOCOMPLETION

595. ATP:nicotinamide-nucleotide adenylyltransferase, EC 2.7.7.18
   ATP + Nicotinamide ribonucleotide <=> NAD + PPi  (cytosol)
   Genes: peg.306

596. Nicotinamide ribonucleotide phosphohydrolase, EC 3.1.3.5
   H2O + Nicotinamide ribonucleotide => Phosphate + H+ + N-Ribosylnicotinamide  (cytosol)
   Genes: (peg.526) or (peg.114)

597. calcium transport via ABC system, EC 3.6.3.-
   H2O [cytosol] + ATP [cytosol] + Ca2+ [extracellular] => ADP [cytosol] + Phosphate [cytosol] + Ca2+ [cytosol] + H+ [cytosol]
   Genes: AUTOCOMPLETION

598. Pyridoxal transport
   Pyridoxal [extracellular] <=> Pyridoxal [cytosol]
   Genes: AUTOCOMPLETION

599. ATP:pyridoxal 5'-phosphotransferase, EC 2.7.1.35
   ATP + Pyridoxal <=> ADP + Pyridoxal phosphate  (cytosol)
   Genes: AUTOCOMPLETION

600. D-ribose transport out via ABC system, EC 3.A.1.2.-
   H2O [cytosol] + ATP [cytosol] + D-Ribose [cytosol] => ADP [cytosol] + Phosphate [cytosol] + H+ [cytosol] + D-Ribose [extracellular]
   Genes: peg.2192

601. D-Ribose ABC transport, EC 3.6.3.17
   H2O [cytosol] + ATP [cytosol] + D-Ribose [extracellular] => ADP [cytosol] + Phosphate [cytosol] + H+ [cytosol] + D-Ribose [cytosol]
   Genes: peg.2192